One subsystem of AGORA2 Enterococcus faecalis T20, a genome-scale metabolic model of Enterococcus faecalis T20, version 2.01: 6 reactions and 6 genes.

1. Ferroxidase, EC 1.16.3.1
   4 Fe2+ + 4 H+ + O2 => 4 Fe3+ + 2 H2O  (cytosol)
   Genes: WMA_RS15580
   MetaNetX MNXR2250

2. GTP diphosphokinase, EC 2.7.6.5
   ATP + GTP => AMP + Guanosine 3-diphosphate 5-triphosphate + H+  (cytosol)
   Genes: WMA_RS11145 or WMA_RS13370
   MetaNetX MNXR69192

3. 5-Nucleotidase (dTMP), EC 3.1.3.35, 3.1.3.5, 3.1.3.89
   H2O + NMN => phosphate + N-Ribosylnicotinamide  (cytosol)
   Genes: WMA_RS03405
   MetaNetX MNXR15016

4. pyrimidine phosphatase, EC 3.1.3.-
   5-Amino-6-(5-phosphoribitylamino)uracil + H2O => 4-(1-D-Ribitylamino)-5-aminouracil + phosphate  (cytosol)
   Genes: 1169285.3.829.peg
   MetaNetX MNXR4352

5. Riboflavin Kinase, EC 2.7.1.26
   ATP + Riboflavin => ADP + FMN + H+  (cytosol)
   Genes: 1169285.3.1068_17_19.peg
   KEGG R00549; MetaNetX MNXR103429

6. FMN Adenylyltransferase, EC 2.7.7.2
   ATP + FMN + H+ => FAD + Diphosphate  (cytosol)
   Genes: 1169285.3.1068_17_19.peg
   Rhea 17240; KEGG R00161; MetaNetX MNXR95501

Genes: WMA_RS15580, 1169285.3.1068_17_19.peg, WMA_RS11145, WMA_RS13370, WMA_RS03405, 1169285.3.829.peg

Subsystem: Vitamin B2 metabolism